filtered-Reactions.tbl (DriesClose/Validation-PaRMMoSaHN): NAD de novo biosynthesis III
Organism: an organism or community that the file does not name
3 reactions and 2 genes.

reaction | equation | compartment | EC | gene rule | PMID
ATP:nicotinamide-nucleotide adenylyltransferase | ATP + Nicotinamide ribonucleotide <=> PPi + NAD | cytosol | 2.7.7.18 | MAHDIM_06300 | -
ATP:nicotinamide-nucleotide adenylyltransferase | ATP + Nicotinate ribonucleotide <=> PPi + Deamido-NAD | cytosol | 2.7.7.18 | MAHDIM_06300 | -
deamido-NAD+:ammonia ligase (AMP-forming) | ATP + NH3 + Deamido-NAD => PPi + 2 H+ + NAD + AMP | cytosol | 6.3.1.5 | MAHDIM_06320 | -

Genes: MAHDIM_06300, MAHDIM_06320